Cardiolipin Biosynthesis CL(a-13:0/18:2(9Z,11Z)/i-19:0/22:0) (SMP0352853)

Organism: Homo sapiens
Category: Metabolite Pathway / Metabolic

Summary
Cardiolipin (CL) is an important component of the inner mitochondrial membrane where it constitutes about 20% of the total lipid composition. It is essential for the optimal function of numerous enzymes that are involved in mitochondrial energy metabolism (Wikipedia). Cardiolipin biosynthesis occurs mainly in the mitochondria, but there also exists an alternative synthesis route for CDP-diacylglycerol that takes place in the endoplasmic reticulum. This second route may supplement this pathway. All membrane-localized enzymes are coloured dark green in the image. First, dihydroxyacetone phosphate (or glycerone phosphate) from glycolysis is used by the cytosolic enzyme glycerol-3-phosphate dehydrogenase [NAD(+)] to synthesize sn-glycerol 3-phosphate. Second, the mitochondrial outer membrane enzyme glycerol-3-phosphate acyltransferase esterifies an acyl-group to the sn-1 position of sn-glycerol 3-phosphate to form 1-acyl-sn-glycerol 3-phosphate (lysophosphatidic acid or LPA). Third, the enzyme 1-acyl-sn-glycerol-3-phosphate acyltransferase converts LPA into phosphatidic acid (PA or 1,2-diacyl-sn-glycerol 3-phosphate) by esterifying an acyl-group to the sn-2 position of the glycerol backbone. PA is then transferred to the inner mitochondrial membrane to continue cardiolipin synthesis. Fourth, magnesium-dependent phosphatidate cytidylyltransferase catalyzes the conversion of PA into CDP-diacylglycerol. Fifth, CDP-diacylglycerol--glycerol-3-phosphate 3-phosphatidyltransferase synthesizes phosphatidylglycerophosphate (PGP). Sixth, phosphatidylglycerophosphatase and protein-tyrosine phosphatase dephosphorylates PGP to form phosphatidylglycerol (PG). Last, cardiolipin synthase catalyzes the synthesis of cardiolipin by transferring a phosphatidyl group from a second CDP-diacylglycerol to PG. It requires a divalent metal cation cofactor.

Reactions among these elements
1. Dihydroxyacetone phosphate + NADH => Glycerol 3-phosphate + NAD; catalysed by Glycerol-3-phosphate dehydrogenase [NAD(+)], cytoplasmic (GPD1)
2. Anteisotridecanoyl-CoA + Glycerol 3-phosphate => Coenzyme A + LysoPA(a-13:0/0:0); catalysed by Glycerol-3-phosphate acyltransferase (GPAM)
3. LysoPA(a-13:0/0:0) + (9Z,11Z)-Octadecadienoyl-CoA => PA(a-13:0/18:2(9Z,11Z)) + Coenzyme A; catalysed by 1-Acyl-sn-glycerol-3-phosphate acyltransferase epsilon (AGPAT5)
4. Cytidine triphosphate + PA(a-13:0/18:2(9Z,11Z)) => Pyrophosphate + CDP-DG(a-13:0/18:2(9Z,11Z)); catalysed by Phosphatidate cytidylyltransferase 2 (CDS2)
5. CDP-DG(a-13:0/18:2(9Z,11Z)) + Glycerol 3-phosphate => PGP(a-13:0/18:2(9Z,11Z)) + Cytidine monophosphate; catalysed by CDP-diacylglycerol--glycerol-3-phosphate 3-phosphatidyltransferase, mitochondrial (PGS1)

Proteins
Glycerol-3-phosphate dehydrogenase [NAD(+)], cytoplasmic (GPD1, P21695); 1-Acyl-sn-glycerol-3-phosphate acyltransferase epsilon (AGPAT5, Q9NUQ2); Phosphatidate cytidylyltransferase 2 (CDS2, O95674); CDP-diacylglycerol--glycerol-3-phosphate 3-phosphatidyltransferase, mitochondrial (PGS1, Q32NB8); Phosphatidylglycerophosphatase and protein-tyrosine phosphatase 1 (PTPMT1, Q8WUK0); Cardiolipin synthase (CRLS1, Q9UJA2); Glycerol-3-phosphate acyltransferase

Genes in the diagram
GPAM

Metabolites
(9Z,11Z)-Octadecadienoyl-CoA; Anteisotridecanoyl-CoA; CDP-DG(a-13:0/18:2(9Z,11Z)); Coenzyme A; Cytidine monophosphate; Cytidine triphosphate; Dihydroxyacetone phosphate; Glycerol 3-phosphate; Hydrogen Ion; LysoPA(a-13:0/0:0); NAD; NADH; PA(a-13:0/18:2(9Z,11Z)); PG(16:0/16:0); PGP(a-13:0/18:2(9Z,11Z)); Phosphate; Pyrophosphate; Water

References
PMID 16678169, PMID 21173190, PMID 22409430, PMID 18238778, PMID 16460752, PMID 24549054, PMID 7772607, PMID 14702039, PMID 17974005